model_synecho (BioSystemsUM/biomeneco): Biosynthesis of cofactors
Organism: an organism or community that the file does not name
120 reactions and 115 genes.

reaction | equation | compartment | EC | gene rule | PMID
R05814__cytop: Cobalt-precorrin 8 => Cobyrinate | Cobalt-precorrin 8 → Cobyrinate | cytoplasmic | 5.4.99.60 | WP_010873930.1 or WP_010873019.1 | -
R05815__cytop: Cobyrinate + 2 L-Glutamine + 2 ATP + 2 H2O => Cob(II)yrinate a,c diamide + 2 L-Glutamate + 2 ADP + 2 Orthophosphate | 2 L-Glutamine + 2 ATP + Cobyrinate + 2 H2O → 2 ADP + 2 Orthophosphate + 2 L-Glutamate + H+ + Cob(II)yrinate a,c diamide | cytoplasmic | 6.3.5.11 | WP_010871650.1 | -
R01214__cytop: L-Valine + 2-Oxoglutarate <=> 3-Methyl-2-oxobutanoic acid + L-Glutamate | L-Valine + 2-Oxoglutarate ⇌ L-Glutamate + 3-Methyl-2-oxobutanoic acid | cytoplasmic | 2.6.1.42, 2.6.1.6 | WP_010874016.1 | -
R05578__cytop: tRNA(Glu) + L-Glutamate + ATP => L-Glutamyl-tRNA(Glu) + Diphosphate + AMP | ATP + tRNA(Glu) + L-Glutamate → Diphosphate + L-Glutamyl-tRNA(Glu) + AMP | cytoplasmic | 6.1.1.17, 6.1.1.24 | WP_010873656.1 | -
R04109__cytop: L-Glutamyl-tRNA(Glu) + NADPH + H+ => (S)-4-Amino-5-oxopentanoate + tRNA(Glu) + NADP+ | NADPH + L-Glutamyl-tRNA(Glu) + H+ → NADP+ + (S)-4-Amino-5-oxopentanoate + tRNA(Glu) | cytoplasmic | 1.2.1.70 | WP_010872368.1 | -
R02272__cytop: 5-Aminolevulinate <=> (S)-4-Amino-5-oxopentanoate | 5-Aminolevulinate ⇌ (S)-4-Amino-5-oxopentanoate | cytoplasmic | 5.4.3.8 | WP_010873413.1 | -
R00942__cytop: ATP + L-Glutamate + Tetrahydrofolate => Orthophosphate + ADP + H+ + THF-L-glutamate | Tetrahydrofolate + ATP + L-Glutamate → ADP + Orthophosphate + H+ + THF-L-glutamate | cytoplasmic | 6.3.2.17 | WP_010872528.1 | -
R01226__cytop: 5,10-Methylenetetrahydrofolate + 3-Methyl-2-oxobutanoic acid + H2O <=> Tetrahydrofolate + 2-Dehydropantoate | 5,10-Methylenetetrahydrofolate + H2O + 3-Methyl-2-oxobutanoic acid ⇌ Tetrahydrofolate + 2-Dehydropantoate | cytoplasmic | 2.1.2.11 | WP_010874037.1 | -
R00940__cytop: Tetrahydrofolate + 2 NADP+ <=> Folate + 2 NADPH + 2 H+ | Tetrahydrofolate + 2 NADP+ ⇌ Folate + 2 NADPH + 2 H+ | cytoplasmic | 1.5.1.3 | WP_011153613.1 | -
R02236__cytop: Dihydrofolate + NADP+ <=> Folate + NADPH + H+ | NADP+ + Dihydrofolate ⇌ Folate + NADPH + H+ | cytoplasmic | 1.5.1.3 | WP_011153613.1 | -
R02235__cytop: Dihydrofolate + NAD+ <=> Folate + NADH + H+ | Dihydrofolate + NAD+ ⇌ Folate + NADH + H+ | cytoplasmic | 1.5.1.3 | WP_011153613.1 | -
R00937__cytop: Tetrahydrofolate + 2 NAD+ <=> Folate + 2 NADH + 2 H+ | Tetrahydrofolate + 2 NAD+ ⇌ Folate + 2 NADH + 2 H+ | cytoplasmic | 1.5.1.3 | WP_011153613.1 | -
R00945__cytop: 5,10-Methylenetetrahydrofolate + Glycine + H2O <=> Tetrahydrofolate + L-Serine | 5,10-Methylenetetrahydrofolate + Glycine + H2O ⇌ L-Serine + Tetrahydrofolate | cytoplasmic | 2.1.2.1 | WP_010871753.1 | -
R00939__cytop: Tetrahydrofolate + NADP+ <=> Dihydrofolate + NADPH + H+ | Tetrahydrofolate + NADP+ ⇌ NADPH + Dihydrofolate + H+ | cytoplasmic | 1.5.1.3 | WP_011153613.1 | -
R00936__cytop: Tetrahydrofolate + NAD+ <=> Dihydrofolate + NADH + H+ | Tetrahydrofolate + NAD+ ⇌ Dihydrofolate + NADH + H+ | cytoplasmic | 1.5.1.3 | WP_011153613.1 | -
R12184__cytop: 2 ATP + 2 Cob(II)yrinate a,c diamide + [Reduced NADPH---hemoprotein reductase] <=> 2 Triphosphate + 2 Adenosyl cobyrinate a,c diamide + [Oxidized NADPH---hemoprotein reductase] | 2 ATP + 2 Cob(II)yrinate a,c diamide + [Reduced NADPH---hemoprotein reductase] ⇌ [Oxidized NADPH---hemoprotein reductase] + 2 Triphosphate + 2 Adenosyl cobyrinate a,c diamide + H+ | cytoplasmic | 2.5.1.17 | WP_010872563.1 | -
R12428__cytop: Octanoyl-[acp] + Glycine cleavage system H <=> [Glycine cleavage system H]-N6-octanoyl-L-lysine + Acyl-carrier protein | Octanoyl-[acp] + Glycine cleavage system H ⇌ [Glycine cleavage system H]-N6-octanoyl-L-lysine + Acyl-carrier protein | cytoplasmic | 2.3.1.181 | WP_010873245.1 | -
R12427__cytop: Octanoyl-[acp] + Lipoyl-carrier protein E2 <=> [Lipoyl-carrier protein E2]-N6-octanoyl-L-lysine + Acyl-carrier protein | Lipoyl-carrier protein E2 + Octanoyl-[acp] ⇌ [Lipoyl-carrier protein E2]-N6-octanoyl-L-lysine + Acyl-carrier protein | cytoplasmic | 2.3.1.181 | WP_010873245.1 | -
R12423__cytop: [Lipoyl-carrier protein E2]-N6-octanoyl-L-lysine + [Fe-S] cluster scaffold protein carrying a [4Fe-4S]2+ cluster + 2 S-Adenosyl-L-methionine + 2 Reduced [2Fe-2S] ferredoxin + 8 H+ <=> Enzyme N6-(dihydrolipoyl)lysine + [Fe-S] cluster scaffold protein + 2 Hydrogen sulfide + 4 Fe2+ + 2 L-Methionine + 2 5'-Deoxyadenosine + 2 Oxidized [2Fe-2S] ferredoxin | [Fe-S] cluster scaffold protein carrying a [4Fe-4S]2+ cluster + [Lipoyl-carrier protein E2]-N6-octanoyl-L-lysine + 2 S-Adenosyl-L-methionine + 2 Reduced [2Fe-2S] ferredoxin + 8 H+ ⇌ 2 L-Methionine + 2 5'-Deoxyadenosine + 2 Oxidized [2Fe-2S] ferredoxin + 4 Fe2+ + [Fe-S] cluster scaffold protein + Enzyme N6-(dihydrolipoyl)lysine + 2 Hydrogen sulfide | cytoplasmic | 4.1.1.20 | WP_010874055.1 | -
R00177__cytop: ATP + H2O + L-Methionine => Orthophosphate + Diphosphate + S-Adenosyl-L-methionine | L-Methionine + ATP + H2O → Diphosphate + S-Adenosyl-L-methionine + Orthophosphate | cytoplasmic | 2.5.1.6 | WP_010871517.1 | -
R03472__cytop: Aminoimidazole ribotide + S-Adenosyl-L-methionine => 4-Amino-2-methyl-5-(phosphooxymethyl)pyrimidine + 5'-Deoxyadenosine + L-Methionine + Formate + CO | S-Adenosyl-L-methionine + Aminoimidazole ribotide → 5'-Deoxyadenosine + L-Methionine + CO + H+ + 4-Amino-2-methyl-5-(phosphooxymethyl)pyrimidine + Formate | cytoplasmic | 4.1.99.17 | WP_010873884.1 | -
R12161__cytop: 5-Amino-6-(1-D-ribitylamino)uracil + L-Tyrosine + S-Adenosyl-L-methionine <=> 5-Amino-5-(4-hydroxybenzyl)-6-(D-ribitylimino)-5,6-dihydrouracil + Iminoglycine + L-Methionine + 5'-Deoxyadenosine | 5-Amino-6-(1-D-ribitylamino)uracil + S-Adenosyl-L-methionine + L-Tyrosine ⇌ L-Methionine + 5'-Deoxyadenosine + Iminoglycine + 5-Amino-5-(4-hydroxybenzyl)-6-(D-ribitylimino)-5,6-dihydrouracil + H+ | cytoplasmic | 2.5.1.147 | WP_010871456.1 | -
R12424__cytop: [Glycine cleavage system H]-N6-octanoyl-L-lysine + [Fe-S] cluster scaffold protein carrying a [4Fe-4S]2+ cluster + 2 S-Adenosyl-L-methionine + 2 Reduced [2Fe-2S] ferredoxin + 8 H+ <=> Dihydrolipoylprotein + [Fe-S] cluster scaffold protein + 2 Hydrogen sulfide + 4 Fe2+ + 2 L-Methionine + 2 5'-Deoxyadenosine + 2 Oxidized [2Fe-2S] ferredoxin | [Glycine cleavage system H]-N6-octanoyl-L-lysine + [Fe-S] cluster scaffold protein carrying a [4Fe-4S]2+ cluster + 2 S-Adenosyl-L-methionine + 2 Reduced [2Fe-2S] ferredoxin + 8 H+ ⇌ 2 L-Methionine + 2 5'-Deoxyadenosine + 2 Oxidized [2Fe-2S] ferredoxin + 4 Fe2+ + [Fe-S] cluster scaffold protein + Dihydrolipoylprotein + 2 Hydrogen sulfide | cytoplasmic | 2.8.1.8 | WP_010872242.1 or WP_010871627.1 | -
R12162__cytop: 5-Amino-5-(4-hydroxybenzyl)-6-(D-ribitylimino)-5,6-dihydrouracil + S-Adenosyl-L-methionine <=> 7,8-Didemethyl-8-hydroxy-5-deazariboflavin + Ammonia + L-Methionine + 5'-Deoxyadenosine | 5-Amino-5-(4-hydroxybenzyl)-6-(D-ribitylimino)-5,6-dihydrouracil + S-Adenosyl-L-methionine ⇌ L-Methionine + 5'-Deoxyadenosine + Ammonia + 7,8-Didemethyl-8-hydroxy-5-deazariboflavin | cytoplasmic | 4.3.1.32 | WP_010871846.1 | -
R10247__cytop: 1-Deoxy-D-xylulose 5-phosphate + Iminoglycine + Thiocarboxy-[sulfur-carrier protein] => 2-[(2R,5Z)-2-Carboxy-4-methylthiazol-5(2H)-ylidene]ethyl phosphate + Sulfur-carrier protein + 2 H2O | Iminoglycine + Thiocarboxy-[sulfur-carrier protein] + 1-Deoxy-D-xylulose 5-phosphate → Sulfur-carrier protein + 2-[(2R,5Z)-2-Carboxy-4-methylthiazol-5(2H)-ylidene]ethyl phosphate + 2 H2O + H+ | cytoplasmic | 2.8.1.10 | WP_269464884.1 | -
R03194__cytop: 2 S-Adenosyl-L-methionine + Uroporphyrinogen III => 2 S-Adenosyl-L-homocysteine + Precorrin 2 | 2 S-Adenosyl-L-methionine + Uroporphyrinogen III → 2 S-Adenosyl-L-homocysteine + Precorrin 2 + H+ | cytoplasmic | 2.1.1.107 | WP_010873621.1 or WP_010873292.1 | -
R12657__cytop: S-Adenosyl-L-methionine + 3-Demethylubiquinol <=> S-Adenosyl-L-homocysteine + Ubiquinol | S-Adenosyl-L-methionine + 3-Demethylubiquinol ⇌ Ubiquinol + S-Adenosyl-L-homocysteine + H+ | cytoplasmic | 2.1.1.64 | WP_010871553.1 | -
R04994__cytop: Demethylphylloquinol + S-Adenosyl-L-methionine <=> Phylloquinol + S-Adenosyl-L-homocysteine | Demethylphylloquinol + S-Adenosyl-L-methionine ⇌ Phylloquinol + S-Adenosyl-L-homocysteine + H+ | cytoplasmic | 2.1.1.329 | WP_010871463.1 | -
R07504__cytop: delta-Tocopherol + S-Adenosyl-L-methionine => beta-Tocopherol + S-Adenosyl-L-homocysteine | delta-Tocopherol + S-Adenosyl-L-methionine → beta-Tocopherol + S-Adenosyl-L-homocysteine + H+ | cytoplasmic | 2.1.1.95 | WP_010873108.1 | -
R05149__cytop: 2 S-Adenosyl-L-methionine + Precorrin 6Y => 2 S-Adenosyl-L-homocysteine + Precorrin 8X + CO2 | Precorrin 6Y + 2 S-Adenosyl-L-methionine → Precorrin 8X + CO2 + 2 S-Adenosyl-L-homocysteine + H+ | cytoplasmic | 2.1.1.132 | WP_010873869.1 | -
R05177__cytop: Precorrin 8X => Hydrogenobyrinate | Precorrin 8X → Hydrogenobyrinate | cytoplasmic | 5.4.99.61 | WP_010873930.1 | -
R08769__cytop: 2-Polyprenyl-6-hydroxyphenol + S-Adenosyl-L-methionine => 2-Polyprenyl-6-methoxyphenol + S-Adenosyl-L-homocysteine | S-Adenosyl-L-methionine + 2-Polyprenyl-6-hydroxyphenol → 2-Polyprenyl-6-methoxyphenol + S-Adenosyl-L-homocysteine | cytoplasmic | 2.1.1.222 | WP_010871553.1 | -
R07501__cytop: 2-Methyl-6-phytylquinol + S-Adenosyl-L-methionine => 2,3-Dimethyl-5-phytylquinol + S-Adenosyl-L-homocysteine | S-Adenosyl-L-methionine + 2-Methyl-6-phytylquinol → S-Adenosyl-L-homocysteine + H+ + 2,3-Dimethyl-5-phytylquinol | cytoplasmic | 2.1.1.295 | WP_014407146.1 | -
R10709__cytop: S-Adenosyl-L-methionine + 2-Methyl-6-solanyl-1,4-benzoquinol => S-Adenosyl-L-homocysteine + Plastoquinol-9 | S-Adenosyl-L-methionine + 2-Methyl-6-solanyl-1,4-benzoquinol → Plastoquinol-9 + S-Adenosyl-L-homocysteine + H+ | cytoplasmic | 2.1.1.295 | WP_014407146.1 | -
R07236__cytop: S-Adenosyl-L-methionine + gamma-Tocopherol => S-Adenosyl-L-homocysteine + alpha-Tocopherol | S-Adenosyl-L-methionine + gamma-Tocopherol → alpha-Tocopherol + S-Adenosyl-L-homocysteine + H+ | cytoplasmic | 2.1.1.95 | WP_010873108.1 | -
R06895__cytop: Coproporphyrinogen III + 2 S-Adenosyl-L-methionine => Protoporphyrinogen IX + 2 CO2 + 2 L-Methionine + 2 5'-Deoxyadenosine | Coproporphyrinogen III + 2 S-Adenosyl-L-methionine → 2 L-Methionine + 2 5'-Deoxyadenosine + 2 CO2 + Protoporphyrinogen IX | cytoplasmic | 1.3.98.3 | WP_010872841.1 | -
R10119__cytop: Glutaryl-[acp] methyl ester + Malonyl-[acyl-carrier protein] => 3-Ketopimeloyl-[acp] methyl ester + CO2 + Acyl-carrier protein | Malonyl-[acyl-carrier protein] + Glutaryl-[acp] methyl ester + H+ → 3-Ketopimeloyl-[acp] methyl ester + CO2 + Acyl-carrier protein | cytoplasmic | 2.3.1.41, 2.3.1.179 | WP_010871941.1 or WP_010872715.1 | -
R10120__cytop: 3-Ketopimeloyl-[acp] methyl ester + NADPH + H+ => 3-Hydroxypimeloyl-[acp] methyl ester + NADP+ | NADPH + 3-Ketopimeloyl-[acp] methyl ester + H+ → 3-Hydroxypimeloyl-[acp] methyl ester + NADP+ | cytoplasmic | 1.1.1.100 | WP_010872244.1 or WP_173327395.1 or WP_011153625.1 or WP_010873330.1 or WP_010872512.1 | -
R10121__cytop: 3-Hydroxypimeloyl-[acp] methyl ester => Enoylpimeloyl-[acp] methyl ester + H2O | 3-Hydroxypimeloyl-[acp] methyl ester → Enoylpimeloyl-[acp] methyl ester + H2O | cytoplasmic | 4.2.1.59 | WP_010872534.1 | -
R03035__cytop: ATP + Pantetheine 4'-phosphate => Diphosphate + Dephospho-CoA | ATP + Pantetheine 4'-phosphate + H+ → Diphosphate + Dephospho-CoA | cytoplasmic | 2.7.7.3 | WP_010873765.1 | -
R00130__cytop: ATP + Dephospho-CoA => ADP + CoA | Dephospho-CoA + ATP → ADP + CoA + H+ | cytoplasmic | 2.7.1.24 | WP_010874096.1 | -
R07263__cytop: 2-Succinylbenzoyl-CoA <=> 1,4-Dihydroxy-2-naphthoyl-CoA + H2O | 2-Succinylbenzoyl-CoA + H+ ⇌ 1,4-Dihydroxy-2-naphthoyl-CoA + H2O | cytoplasmic | 4.1.3.36 | WP_010872165.1 | -
R01218__cytop: 5,10-Methylenetetrahydrofolate + NAD+ <=> 5,10-Methenyltetrahydrofolate + NADH | 5,10-Methylenetetrahydrofolate + NAD+ ⇌ 5,10-Methenyltetrahydrofolate + NADH | cytoplasmic | 1.2.1.19, 1.2.1.3 | WP_010873792.1 | -
R02124__cytop: Retinol + NAD+ <=> Retinal + NADH + H+ | Retinol + NAD+ ⇌ Retinal + NADH + H+ | cytoplasmic | 1.1.1.1, 1.1.1.105 | WP_010871793.1 | -
R00570__cytop: ATP + CDP <=> ADP + CTP | ATP + CDP ⇌ CTP + ADP | cytoplasmic | 2.7.4.6 | WP_010873220.1 | -
R05221__cytop: Adenosyl cobinamide + ATP => Adenosyl cobinamide phosphate + ADP | ATP + Adenosyl cobinamide + H+ → Adenosyl cobinamide phosphate + ADP | cytoplasmic | 2.7.1.156 | WP_010873440.1 | -
R05222__cytop: Adenosyl cobinamide phosphate + GTP => Adenosine-GDP-cobinamide + Diphosphate | Adenosyl cobinamide phosphate + GTP → Adenosine-GDP-cobinamide + Diphosphate + H+ | cytoplasmic | 2.7.7.62 | WP_010873440.1 | -
R04985__cytop: 2-Polyprenylphenol + CO2 => 4-Hydroxy-3-polyprenylbenzoate | CO2 + 2-Polyprenylphenol → 4-Hydroxy-3-polyprenylbenzoate | cytoplasmic | 4.1.1.98 | WP_010871507.1 | -
R05789__cytop: (2R)-O-Phospho-3-sulfolactate + H2O => (2R)-3-Sulfolactate + Orthophosphate | (2R)-O-Phospho-3-sulfolactate + H2O → (2R)-3-Sulfolactate + Orthophosphate + H+ | cytoplasmic | 3.1.3.71 | WP_010872535.1 | -
R07136__cytop: (2R)-3-Sulfolactate + NAD+ <=> 3-Sulfopyruvate + NADH + H+ | (2R)-3-Sulfolactate + NAD+ ⇌ 3-Sulfopyruvate + NADH + H+ | cytoplasmic | 1.1.1.37, 1.1.1.337 | WP_010873697.1 | -
R00156__cytop: ATP + UDP <=> ADP + UTP | UDP + ATP ⇌ ADP + UTP | cytoplasmic | 2.7.4.6 | WP_010873220.1 | -
R00573__cytop: ATP + H2O + L-Glutamine + UTP => Orthophosphate + ADP + L-Glutamate + CTP + 2 H+ | L-Glutamine + UTP + ATP + H2O → CTP + ADP + Orthophosphate + L-Glutamate + 2 H+ | cytoplasmic | 6.3.4.2 | WP_010872921.1 | -
R00571__cytop: ATP + Ammonia + UTP => Orthophosphate + ADP + CTP + 2 H+ | UTP + Ammonia + ATP → CTP + ADP + Orthophosphate + 2 H+ | cytoplasmic | 6.3.4.2 | WP_010872921.1 | -
R00575__cytop: 2 ATP + H2O + HCO3- + L-Glutamine => Orthophosphate + 2 ADP + L-Glutamate + 2 H+ + Carbamoyl phosphate | L-Glutamine + 2 ATP + H2O + HCO3- → 2 ADP + Orthophosphate + L-Glutamate + Carbamoyl phosphate + 2 H+ | cytoplasmic | 6.3.5.5 | WP_010874177.1 or WP_010873630.1 or WP_010871540.1 | -
R01397__cytop: Carbamoyl phosphate + L-Aspartate => Orthophosphate + N-Carbamoyl-L-aspartate | L-Aspartate + Carbamoyl phosphate → N-Carbamoyl-L-aspartate + Orthophosphate + H+ | cytoplasmic | 2.1.3.2 | WP_010872874.1 | -
R01993__cytop: (S)-Dihydroorotate + H2O <=> N-Carbamoyl-L-aspartate | H2O + (S)-Dihydroorotate ⇌ N-Carbamoyl-L-aspartate + H+ | cytoplasmic | 3.5.2.3 | WP_010873162.1 or WP_010871580.1 | -
R12934__cytop: 8-Amino-7-(carboxyamino)nonanoate + ATP <=> Dethiobiotin + ADP + Orthophosphate | ATP + 8-Amino-7-(carboxyamino)nonanoate ⇌ ADP + Dethiobiotin + Orthophosphate + H+ | cytoplasmic | 6.3.3.3 | WP_010873833.1 | -
R01481__cytop: L-Gulonate + NADP+ <=> D-Glucuronate + NADPH + H+ | NADP+ + L-Gulonate ⇌ D-Glucuronate + NADPH + H+ | cytoplasmic | 1.1.1.2, 1.1.1.19 | WP_020862295.1 or WP_010874320.1 | -
R03067__cytop: 6-Hydroxymethyl-7,8-dihydropterin diphosphate + 4-Aminobenzoate => Diphosphate + Dihydropteroate | 6-Hydroxymethyl-7,8-dihydropterin diphosphate + 4-Aminobenzoate → Diphosphate + Dihydropteroate + H+ | cytoplasmic | 2.5.1.15 | WP_010871904.1 | -
R03066__cytop: 6-(Hydroxymethyl)-7,8-dihydropterin + 4-Aminobenzoate <=> Dihydropteroate + H2O | 4-Aminobenzoate + 6-(Hydroxymethyl)-7,8-dihydropterin ⇌ Dihydropteroate + H2O + H+ | cytoplasmic | 2.5.1.15 | WP_010871904.1 | -
R01492__cytop: ATP + Cob(I)alamin => Triphosphate + Cobamide coenzyme | ATP + Cob(I)alamin → Cobamide coenzyme + Triphosphate | cytoplasmic | 2.5.1.17, 2.5.1.154 | WP_010872563.1 | -
R05223__cytop: Cobamide coenzyme + GMP => Adenosine-GDP-cobinamide + alpha-Ribazole | Cobamide coenzyme + GMP + H+ → Adenosine-GDP-cobinamide + alpha-Ribazole | cytoplasmic | 2.7.8.26 | WP_010873582.1 | -
R00965__cytop: Orotidine 5'-phosphate => UMP + CO2 | Orotidine 5'-phosphate + H+ → CO2 + UMP | cytoplasmic | 4.1.1.23 | WP_010872442.1 | -
R00158__cytop: ATP + UMP <=> ADP + UDP | ATP + UMP ⇌ UDP + ADP | cytoplasmic | 2.7.4.22, 2.7.4.14, 2.7.4.4 | WP_010873181.1 | -
R01717__cytop: Chorismate <=> Isochorismate | Chorismate ⇌ Isochorismate | cytoplasmic | 5.4.4.2 | WP_010872754.1 | -
R08165__cytop: Isochorismate + 2-Oxoglutarate => 2-Succinyl-5-enolpyruvyl-6-hydroxy-3-cyclohexene-1-carboxylate + CO2 | Isochorismate + 2-Oxoglutarate + H+ → 2-Succinyl-5-enolpyruvyl-6-hydroxy-3-cyclohexene-1-carboxylate + CO2 | cytoplasmic | 2.2.1.9 | WP_010873593.1 | -
R05150__cytop: Precorrin 6Y + NADP+ => Precorrin 6X + NADPH + H+ | Precorrin 6Y + NADP+ → Precorrin 6X + NADPH + H+ | cytoplasmic | 1.3.1.54 | WP_010871348.1 | -
R00904__cytop: H2O + NAD+ + 3-Aminopropanal => NADH + 2 H+ + beta-Alanine | 3-Aminopropanal + NAD+ + H2O → beta-Alanine + NADH + 2 H+ | cytoplasmic | 1.2.1.19, 1.2.1.5, 1.2.1.3 | WP_010873792.1 | -
R07411__cytop: Heme + H2O + trans,trans-Farnesyl diphosphate => Heme O + Diphosphate | Heme + trans,trans-Farnesyl diphosphate + H2O → Diphosphate + Heme O | cytoplasmic | 2.5.1.141 | WP_010872804.1 | -
R05807__cytop: Sirohydrochlorin + Cobalt ion => Cobalt-sirohydrochlorin + 2 H+ | Cobalt ion + Sirohydrochlorin → Cobalt-sirohydrochlorin + 2 H+ | cytoplasmic | 4.99.1.3 | WP_010874018.1 or WP_020862261.1 | -
R03197__cytop: 4 H+ + Uroporphyrinogen III => 4 CO2 + Coproporphyrinogen III | Uroporphyrinogen III + 4 H+ → Coproporphyrinogen III + 4 CO2 | cytoplasmic | 4.1.1.37 | WP_010874048.1 | -
R03220__cytop: Oxygen + 2 H+ + Coproporphyrinogen III => 2 H2O + 2 CO2 + Protoporphyrinogen IX | Oxygen + Coproporphyrinogen III + 2 H+ → 2 CO2 + 2 H2O + Protoporphyrinogen IX | cytoplasmic | 1.3.3.3 | WP_010871493.1 | -
R02521__cytop: 3-(4-Hydroxyphenyl)pyruvate + Oxygen => Homogentisate + CO2 | Oxygen + 3-(4-Hydroxyphenyl)pyruvate → Homogentisate + CO2 | cytoplasmic | 1.13.11.27 | WP_010873791.1 | -
R07500__cytop: Phytyl diphosphate + Homogentisate => 2-Methyl-6-phytylquinol + Diphosphate + CO2 | Homogentisate + Phytyl diphosphate + H+ → Diphosphate + CO2 + 2-Methyl-6-phytylquinol | cytoplasmic | 2.5.1.115 | WP_010872404.1 | -
R10115__cytop: Malonyl-[acp] methyl ester + Malonyl-[acyl-carrier protein] => 3-Ketoglutaryl-[acp] methyl ester + CO2 + Acyl-carrier protein | Malonyl-[acyl-carrier protein] + H+ + Malonyl-[acp] methyl ester → 3-Ketoglutaryl-[acp] methyl ester + CO2 + Acyl-carrier protein | cytoplasmic | 2.3.1.41, 2.3.1.179 | WP_010872715.1 or WP_010871941.1 | -
R10116__cytop: 3-Ketoglutaryl-[acp] methyl ester + NADPH + H+ => 3-Hydroxyglutaryl-[acp] methyl ester + NADP+ | 3-Ketoglutaryl-[acp] methyl ester + NADPH + H+ → NADP+ + 3-Hydroxyglutaryl-[acp] methyl ester | cytoplasmic | 1.1.1.100 | WP_010872512.1 or WP_010872244.1 or WP_011153625.1 or WP_173327395.1 or WP_010873330.1 | -
R10117__cytop: 3-Hydroxyglutaryl-[acp] methyl ester => Enoylglutaryl-[acp] methyl ester + H2O | 3-Hydroxyglutaryl-[acp] methyl ester → Enoylglutaryl-[acp] methyl ester + H2O | cytoplasmic | 4.2.1.59 | WP_010872534.1 | -
R00481__cytop: L-Aspartate + Oxygen => Iminoaspartate + Hydrogen peroxide | Oxygen + L-Aspartate → Iminoaspartate + Hydrogen peroxide | cytoplasmic | 1.4.3.16 | WP_010874151.1 | -
R04292__cytop: Iminoaspartate + Glycerone phosphate => Quinolinate + 2 H2O + Orthophosphate | Iminoaspartate + Glycerone phosphate → Quinolinate + Orthophosphate + 2 H2O + H+ | cytoplasmic | 2.5.1.72 | WP_010874167.1 | -
R03348__cytop: 2 H+ + 5-Phospho-alpha-D-ribose 1-diphosphate + Quinolinate => Diphosphate + CO2 + Nicotinate D-ribonucleotide | Quinolinate + 5-Phospho-alpha-D-ribose 1-diphosphate + 2 H+ → Diphosphate + CO2 + Nicotinate D-ribonucleotide | cytoplasmic | 2.4.2.19 | WP_010871294.1 or WP_010873016.1 | -
R03005__cytop: ATP + Nicotinate D-ribonucleotide => Diphosphate + Deamino-NAD+ | Nicotinate D-ribonucleotide + ATP + H+ → Diphosphate + Deamino-NAD+ | cytoplasmic | 2.7.7.18, 2.7.7.1 | WP_010871902.1 or WP_010873920.1 | -
R00257__cytop: ATP + Deamino-NAD+ + L-Glutamine + H2O => AMP + Diphosphate + NAD+ + L-Glutamate | L-Glutamine + Deamino-NAD+ + ATP + H2O → Diphosphate + AMP + NAD+ + L-Glutamate + H+ | cytoplasmic | 6.3.5.1 | WP_010873006.1 | -
R00189__cytop: ATP + Deamino-NAD+ + Ammonia => AMP + Diphosphate + NAD+ | Ammonia + Deamino-NAD+ + ATP → Diphosphate + AMP + NAD+ + H+ | cytoplasmic | 6.3.5.1, 6.3.1.5 | WP_010873006.1 | -
R01818__cytop: D-Mannose 6-phosphate <=> D-Mannose 1-phosphate | D-Mannose 6-phosphate ⇌ D-Mannose 1-phosphate | cytoplasmic | 5.4.2.8 | WP_010874179.1 | -
R00036__cytop: 2 5-Aminolevulinate => Porphobilinogen + 2 H2O | 2 5-Aminolevulinate → 2 H2O + H+ + Porphobilinogen | cytoplasmic | 4.2.1.24 | WP_010872691.1 | -
R00084__cytop: 4 Porphobilinogen + H2O => Hydroxymethylbilane + 4 Ammonia | H2O + 4 Porphobilinogen → 4 Ammonia + Hydroxymethylbilane | cytoplasmic | 2.5.1.61 | WP_010872335.1 | -
R00497__cytop: ATP + gamma-L-Glutamyl-L-cysteine + Glycine => ADP + Orthophosphate + Glutathione | Glycine + gamma-L-Glutamyl-L-cysteine + ATP → ADP + Orthophosphate + Glutathione + H+ | cytoplasmic | 6.3.2.3 | WP_010872163.1 | -
R11765__cytop: Tetrahydrobiopterin + NADP+ <=> 7,8-Dihydrobiopterin + NADPH + H+ | NADP+ + Tetrahydrobiopterin ⇌ 7,8-Dihydrobiopterin + NADPH + H+ | cytoplasmic | 1.5.1.3, 1.5.1.33 | WP_011153613.1 | -
R03182__cytop: ATP + CO2 + 7,8-Diaminononanoate => Dethiobiotin + Orthophosphate + ADP + 3 H+ | 7,8-Diaminononanoate + CO2 + ATP → ADP + Dethiobiotin + Orthophosphate + 3 H+ | cytoplasmic | 6.3.3.3 | WP_010873833.1 | -
R01870__cytop: Orotidine 5'-phosphate + Diphosphate <=> Orotate + 5-Phospho-alpha-D-ribose 1-diphosphate | Diphosphate + Orotidine 5'-phosphate ⇌ Orotate + 5-Phospho-alpha-D-ribose 1-diphosphate | cytoplasmic | 2.4.2.10 | WP_010873305.1 | -
R09735__cytop: Adenylated molybdopterin + Molybdate => Molybdoenzyme molybdenum cofactor + AMP + H2O | Molybdate + Adenylated molybdopterin + H+ → Molybdoenzyme molybdenum cofactor + AMP + H2O | cytoplasmic | 2.10.1.1 | WP_010873677.1 | -
R05681__cytop: O-Phospho-4-hydroxy-L-threonine + NAD+ <=> 2-Amino-3-oxo-4-phosphonooxybutyrate + NADH + H+ | NAD+ + O-Phospho-4-hydroxy-L-threonine ⇌ 2-Amino-3-oxo-4-phosphonooxybutyrate + NADH + H+ | cytoplasmic | 1.1.1.262 | WP_010873986.1 | -
R07406__cytop: 2-Amino-3-oxo-4-phosphonooxybutyrate => 3-Amino-2-oxopropyl phosphate + CO2 | 2-Amino-3-oxo-4-phosphonooxybutyrate → CO2 + 3-Amino-2-oxopropyl phosphate | cytoplasmic | 1.1.1.262 | WP_010873986.1 | -
R05838__cytop: 3-Amino-2-oxopropyl phosphate + 1-Deoxy-D-xylulose 5-phosphate => Pyridoxine phosphate + Orthophosphate + 2 H2O | 1-Deoxy-D-xylulose 5-phosphate + 3-Amino-2-oxopropyl phosphate → Pyridoxine phosphate + Orthophosphate + 2 H2O + H+ | cytoplasmic | 2.6.99.2 | WP_010871421.1 | -
R00278__cytop: Pyridoxine phosphate + Oxygen => Hydrogen peroxide + Pyridoxal phosphate | Oxygen + Pyridoxine phosphate → Hydrogen peroxide + Pyridoxal phosphate | cytoplasmic | 1.4.3.5 | WP_014407112.1 | -
R00286__cytop: H2O + 2 NAD+ + UDP-glucose <=> 2 NADH + 3 H+ + UDP-glucuronate | 2 NAD+ + H2O + UDP-glucose ⇌ UDP-glucuronate + 2 NADH + 3 H+ | cytoplasmic | 1.1.1.22 | WP_010871479.1 | -
R11372__cytop: (8S)-3',8-Cyclo-7,8-dihydroguanosine 5'-triphosphate + H2O <=> Precursor Z + Diphosphate | (8S)-3',8-Cyclo-7,8-dihydroguanosine 5'-triphosphate + H2O + H+ ⇌ Diphosphate + Precursor Z | cytoplasmic | 4.6.1.17 | WP_010873679.1 | -
R00127__cytop: ATP + AMP <=> 2 ADP | AMP + ATP ⇌ 2 ADP | cytoplasmic | 2.7.4.3 | WP_010871271.1 or WP_197525960.1 | -
R05227__cytop: Hydrogenobyrinate a,c diamide + Cobalt ion + ATP + H2O => Cob(II)yrinate a,c diamide + Orthophosphate + ADP + H+ | Cobalt ion + ATP + H2O + Hydrogenobyrinate a,c diamide → ADP + Orthophosphate + H+ + Cob(II)yrinate a,c diamide | cytoplasmic | 6.6.1.2 | WP_010872023.1 | -
R04031__cytop: (1R,6R)-6-Hydroxy-2-succinylcyclohexa-2,4-diene-1-carboxylate => 2-Succinylbenzoate + H2O | (1R,6R)-6-Hydroxy-2-succinylcyclohexa-2,4-diene-1-carboxylate → 2-Succinylbenzoate + H2O | cytoplasmic | 4.2.1.113 | WP_010873475.1 | -
R07460__cytop: [Enzyme]-cysteine + L-Cysteine => [Enzyme]-S-sulfanylcysteine + L-Alanine | [Enzyme]-cysteine + L-Cysteine → [Enzyme]-S-sulfanylcysteine + L-Alanine | cytoplasmic | 2.8.1.7 | WP_010873773.1 or WP_010871306.1 or WP_010873337.1 or WP_011153559.1 | -
R10124__cytop: Pimeloyl-[acyl-carrier protein] + L-Alanine => 8-Amino-7-oxononanoate + Acyl-carrier protein + CO2 | L-Alanine + Pimeloyl-[acyl-carrier protein] + H+ → CO2 + 8-Amino-7-oxononanoate + Acyl-carrier protein | cytoplasmic | 2.3.1.47 | WP_010873692.1 | -
R03210__cytop: 6-Carboxyhexanoyl-CoA + L-Alanine <=> 8-Amino-7-oxononanoate + CoA + CO2 | 6-Carboxyhexanoyl-CoA + L-Alanine + H+ ⇌ CoA + CO2 + 8-Amino-7-oxononanoate | cytoplasmic | 2.3.1.47 | WP_010873692.1 | -
R00104__cytop: ATP + NAD+ <=> ADP + NADP+ | ATP + NAD+ ⇌ NADP+ + ADP + H+ | cytoplasmic | 2.7.1.23 | WP_010872647.1 or WP_010873153.1 | -
R10712__cytop: 4-Amino-5-hydroxymethyl-2-methylpyrimidine diphosphate + 2-(2-Carboxy-4-methylthiazol-5-yl)ethyl phosphate => Thiamin monophosphate + Diphosphate + CO2 | 4-Amino-5-hydroxymethyl-2-methylpyrimidine diphosphate + 2-(2-Carboxy-4-methylthiazol-5-yl)ethyl phosphate + H+ → Thiamin monophosphate + Diphosphate + CO2 | cytoplasmic | 2.5.1.3 | WP_010871611.1 | -
R00617__cytop: ATP + Thiamin monophosphate => ADP + Thiamin diphosphate | Thiamin monophosphate + ATP → ADP + Thiamin diphosphate | cytoplasmic | 2.7.4.16 | WP_197525959.1 | -
R03223__cytop: 4-Amino-5-hydroxymethyl-2-methylpyrimidine diphosphate + 4-Methyl-5-(2-phosphooxyethyl)thiazole <=> Diphosphate + Thiamin monophosphate | 4-Amino-5-hydroxymethyl-2-methylpyrimidine diphosphate + 4-Methyl-5-(2-phosphooxyethyl)thiazole + H+ ⇌ Diphosphate + Thiamin monophosphate | cytoplasmic | 2.5.1.3 | WP_010871611.1 | -
R03018__cytop: ATP + Pantothenate <=> ADP + D-4'-Phosphopantothenate | Pantothenate + ATP ⇌ ADP + D-4'-Phosphopantothenate + H+ | cytoplasmic | 2.7.1.33 | WP_010872745.1 | -
R05000__cytop: all-trans-Polyprenyl diphosphate + 4-Hydroxybenzoate => 4-Hydroxy-3-polyprenylbenzoate + Diphosphate | all-trans-Polyprenyl diphosphate + 4-Hydroxybenzoate → Diphosphate + 4-Hydroxy-3-polyprenylbenzoate | cytoplasmic | 2.5.1.39 | WP_010874074.1 | -
R12255__cytop: Phytyl diphosphate + 2-Carboxy-1,4-naphthoquinone <=> 2-Phytyl-1,4-naphthoquinone + Diphosphate + CO2 | Phytyl diphosphate + 2-Carboxy-1,4-naphthoquinone + H+ ⇌ Diphosphate + CO2 + 2-Phytyl-1,4-naphthoquinone | cytoplasmic | 2.5.1.130 | WP_010872655.1 | -
R11061__cytop: 2-Phytyl-1,4-naphthoquinone + NADPH + H+ <=> Demethylphylloquinol + NADP+ | NADPH + H+ + 2-Phytyl-1,4-naphthoquinone ⇌ Demethylphylloquinol + NADP+ | cytoplasmic | 1.6.5.12 | WP_010872413.1 | -
R02135__cytop: Orthophosphate + Thiamine => H2O + Thiamin monophosphate | Orthophosphate + Thiamine → Thiamin monophosphate + H2O | cytoplasmic | 3.1.3.100, 3.1.3.1, 3.1.3.2 | WP_010871584.1 or WP_020861916.1 or WP_010871667.1 | -
R01135__cytop: GTP + L-Aspartate + IMP => Orthophosphate + GDP + 2 H+ + N6-(1,2-Dicarboxyethyl)-AMP | L-Aspartate + GTP + IMP → Orthophosphate + GDP + 2 H+ + N6-(1,2-Dicarboxyethyl)-AMP | cytoplasmic | 6.3.4.4 | WP_010871948.1 | -
R01083__cytop: N6-(1,2-Dicarboxyethyl)-AMP <=> Fumarate + AMP | N6-(1,2-Dicarboxyethyl)-AMP ⇌ Fumarate + AMP | cytoplasmic | 4.3.2.2 | WP_010873104.1 | -
R06558__cytop: Adenosyl cobinamide + GTP => Adenosyl cobinamide phosphate + GDP | GTP + Adenosyl cobinamide + H+ → Adenosyl cobinamide phosphate + GDP | cytoplasmic | 2.7.1.156 | WP_010873440.1 | -
R00424__cytop: GTP + H2O => 7,8-Dihydroneopterin 3'-triphosphate + Formate | GTP + H2O → 7,8-Dihydroneopterin 3'-triphosphate + H+ + Formate | cytoplasmic | 3.5.4.16 | WP_010873633.1 | -
R04620__cytop: 7,8-Dihydroneopterin 3'-triphosphate + 3 H2O => 7,8-Dihydroneopterin + 3 Orthophosphate | 3 H2O + 7,8-Dihydroneopterin 3'-triphosphate → 3 Orthophosphate + 7,8-Dihydroneopterin + H+ | cytoplasmic | 3.1.3.1 | WP_010871667.1 or WP_020861916.1 or WP_010871584.1 | -
R03504__cytop: 7,8-Dihydroneopterin <=> Glycolaldehyde + 6-(Hydroxymethyl)-7,8-dihydropterin | 7,8-Dihydroneopterin ⇌ Glycolaldehyde + 6-(Hydroxymethyl)-7,8-dihydropterin | cytoplasmic | 4.1.2.25 | WP_010873057.1 | -
R04457__cytop: 5-Amino-6-(1-D-ribitylamino)uracil + L-3,4-Dihydroxybutan-2-one 4-phosphate => 6,7-Dimethyl-8-(D-ribityl)lumazine + 2 H2O + Orthophosphate | L-3,4-Dihydroxybutan-2-one 4-phosphate + 5-Amino-6-(1-D-ribitylamino)uracil → 6,7-Dimethyl-8-(D-ribityl)lumazine + Orthophosphate + 2 H2O + H+ | cytoplasmic | 2.5.1.78 | WP_010872197.1 | -
R00066__cytop: 2 6,7-Dimethyl-8-(D-ribityl)lumazine => Riboflavin + 5-Amino-6-(1-D-ribitylamino)uracil | 2 6,7-Dimethyl-8-(D-ribityl)lumazine + H+ → 5-Amino-6-(1-D-ribitylamino)uracil + Riboflavin | cytoplasmic | 2.5.1.9 | WP_010873257.1 | -

Genes: WP_010871902.1, WP_010873920.1, WP_010873181.1, WP_010873930.1, WP_010873019.1, WP_010873986.1, WP_010873006.1, WP_010871517.1, WP_010873245.1, WP_010871941.1, WP_010872715.1, WP_010873765.1, WP_010874037.1, WP_010873413.1, WP_010872165.1, WP_010872512.1, WP_010872244.1, WP_011153625.1, WP_173327395.1, WP_010873330.1, WP_010873792.1, WP_010871793.1, WP_010871294.1, WP_010873016.1, WP_010873220.1, WP_010872921.1, WP_010872197.1, WP_010873104.1, WP_011153613.1, WP_010874167.1, WP_010873440.1, WP_010873582.1, WP_010871667.1, WP_020861916.1, WP_010871584.1, WP_010872404.1, WP_010873884.1, WP_010871421.1, WP_010873697.1, WP_010873621.1, WP_010873292.1, WP_010871507.1, WP_010872335.1, WP_010872535.1, WP_010872413.1, WP_197525959.1, WP_010874177.1, WP_010873630.1, WP_010871540.1, WP_010873833.1, WP_020862295.1, WP_010874320.1, WP_010871904.1, WP_010872563.1, WP_010873692.1, WP_010872442.1, WP_010872754.1, WP_010873162.1, WP_010871580.1, WP_010871348.1, WP_010871456.1, WP_010873108.1, WP_010873869.1, WP_010872804.1, WP_010874018.1, WP_020862261.1, WP_010874048.1, WP_010873791.1, WP_010874151.1, WP_010872242.1, WP_010871627.1, WP_010871553.1, WP_010874179.1, WP_010872691.1, WP_010872163.1, WP_010873257.1, WP_010873305.1, WP_010873677.1, WP_010871479.1, WP_010871650.1, WP_010871753.1, WP_010873679.1, WP_010871271.1, WP_197525960.1, WP_014407146.1, WP_010874016.1, WP_010872023.1, WP_010873057.1, WP_010873656.1, WP_010873475.1, WP_010871846.1, WP_010871493.1, WP_014407112.1, WP_010873773.1, WP_010871306.1, WP_010873337.1, WP_011153559.1, WP_010872528.1, WP_010872647.1, WP_010873153.1, WP_010873593.1, WP_010871611.1, WP_269464884.1, WP_010872745.1, WP_010874074.1, WP_010872534.1, WP_010871463.1, WP_010872655.1, WP_010872841.1, WP_010871948.1, WP_010872874.1, WP_010874096.1, WP_010872368.1, WP_010874055.1, WP_010873633.1